One subsystem of Geobacillus thermoglucosidasius genome-scale model (biosustain/p-thermo), a genome-scale metabolic model of an organism or community that the file does not name: 7 reactions and 15 genes.

1. L-tyrosine:2-oxoglutarate aminotransferase, EC 2.6.1.5, 2.6.1.57
   L-Glutamate + 3-(4-Hydroxyphenyl)pyruvate <=> 2-Oxoglutarate + L-Tyrosine  (cytosol)
   Genes: RTMO00246 or RTMO04309 or RTMO03795 or RTMO00859 or RTMO03134 or RTMO03310

2. 2-succinyl-5-enolpyruvyl-6-hydroxy-3-cyclohexene-1-carboxylate synthase, EC 2.2.1.9
   2-Oxoglutarate + Isochorismate + H+ => CO2 + 2-Succinyl-5-enolpyruvyl-6-hydroxy-3-cyclohexene-1-carboxylate  (cytosol)
   Genes: RTMO03224

3. 2-succinyl-6-hydroxy-2,4-cyclohexadiene-1-carboxylate synthase, EC 4.2.99.20
   2-Succinyl-5-enolpyruvyl-6-hydroxy-3-cyclohexene-1-carboxylate => 2-Succinyl-6-hydroxy-2,4-cyclohexadiene-1-carboxylate + Pyruvate  (cytosol)
   Genes: RTMO12345

4. (1R,6R)-6-hydroxy-2-succinylcyclohexa-2,4-diene-1-carboxylate hydrolyase (2-succinylbenzoate-forming), EC 4.2.1.113
   2-Succinyl-6-hydroxy-2,4-cyclohexadiene-1-carboxylate => H2O + 2-Succinylbenzoate  (cytosol)
   Genes: RTMO03936

5. O-Succinylbenzoate:CoA ligase (AMP-forming), EC 6.2.1.26
   CoA + ATP + H+ + 2-Succinylbenzoate => Pyrophosphate + AMP + 2-Succinylbenzoyl-CoA  (cytosol)
   Genes: RTMO03228 or RTMO01439

6. 4-(2-carboxyphenyl)-4-oxobutanoyl-CoA dehydratase (cyclizing), EC 4.1.3.36
   H+ + 2-Succinylbenzoyl-CoA => H2O + 1,4-Dihydroxy-2-naphthoyl-CoA  (cytosol)
   Genes: RTMO03226 or RTMO01623

7. chorismate hydroxymutase, EC 5.4.4.2
   Chorismate <=> Isochorismate  (cytosol)
   Genes: RTMO03328 or RTMO03222

Subsystem: 00130 - Ubiquinone and other terpenoid-quinone biosynthesis